Clostridium_difficile_630_SEED_model (csbl/Jenior_CdifficileGENRE_2021): Carbon fixation in photosynthetic organisms
Organism: Clostridioides difficile 630
3 reactions and 7 genes.
The model file names no subsystems; reactions are grouped by the subsystem or pathway that their identifiers have in BiGG, VMH, KEGG or MetaCyc, so a group may be only a fragment of its pathway.

- Sedoheptulose 1,7-bisphosphate ⇌ Glycerone-phosphate + D-Erythrose4-phosphate in the cytosol_0. Sedoheptulose 1,7-bisphosphate D-glyceraldehyde-3-phosphate-lyase (EC 4.1.2.-, 4.1.2.13), encoded by fig|272563.8.peg.423.
- D-fructose-6-phosphate + Glyceraldehyde3-phosphate ⇌ D-Xylulose5-phosphate + D-Erythrose4-phosphate in the cytosol_0. D Fructose 6 phosphate D glyceraldehyde 3 phosphate glycolaldehyde transferase (EC 2.2.1.1), encoded by (fig|272563.8.peg.2438 or fig|272563.8.peg.3624) or (fig|272563.8.peg.3625 or fig|272563.8.peg.2439).
- H2O + Sedoheptulose 1,7-bisphosphate → Phosphate + Sedoheptulose7-phosphate in the cytosol_0. Sedoheptulose 1,7-bisphosphate 1-phosphohydrolase (EC 3.1.3.11, 3.1.3.37), encoded by fig|272563.8.peg.2306 or fig|272563.8.peg.774.

Genes: fig|272563.8.peg.423, fig|272563.8.peg.2306, fig|272563.8.peg.774, fig|272563.8.peg.2438, fig|272563.8.peg.3624, fig|272563.8.peg.3625, fig|272563.8.peg.2439